inosine-5'-phosphate biosynthesis III in an organism or community that the file does not name
Subsystem of filtered-Reactions.tbl (DriesClose/Validation-PaRMMoSaHN), a genome-scale metabolic model of an organism or community that the file does not name. It holds 8 reactions and 5 genes.

reaction | equation | compartment | EC | gene rule | PMID
rxn00800_c0: N6-(1,2-dicarboxyethyl)AMP AMP-lyase (fumarate-forming) | Adenylosuccinate <=> AMP + Fumarate | cytosol | 4.3.2.2 | MAHDIM_09255 | -
rxn03136_c0: 1-(5'-Phosphoribosyl)-5-amino-4-(N-succinocarboxamide)-imidazole AMP-lyase | SAICAR <=> H+ + Fumarate + AICAR | cytosol | 4.3.2.2 | MAHDIM_09255 | -
rxn00832_c0: IMP 1,2-hydrolase (decyclizing) | H2O + IMP <=> FAICAR | cytosol | 3.5.4.10 | MAHDIM_08250 | -
rxn05114_c0: 5-amino-1-(5-phospho-D-ribosyl)imidazole:carbon-dioxide ligase (ADP-forming) | ATP + H2CO3 + AIR => Phosphate + H+ + ADP + 5-phosphoribosyl-5-carboxyaminoimidazole | cytosol | 6.3.4.18 | MAHDIM_08220 | -
rxn05115_c0: 5-carboxyamino-1-(5-phospho-D-ribosyl)imidazole carboxymutase | 5-phosphoribosyl-5-carboxyaminoimidazole <=> 5'-Phosphoribosyl-4-carboxy-5-aminoimidazole | cytosol | 5.4.99.18 | MAHDIM_08225 | -
rxn03147_c0: 1-(5-Phosphoribosyl)-5-amino-4-carboxyimidazole:L-aspartate ligase (ADP-forming) | ATP + L-Aspartate + 5'-Phosphoribosyl-4-carboxy-5-aminoimidazole => Phosphate + H+ + ADP + SAICAR | cytosol | 6.3.2.6 | MAHDIM_08330 | -
rxn05229_c0: NCAIR synthetase and NCAIR mutase | ATP + H2CO3 + AIR => Phosphate + H+ + ADP + 5'-Phosphoribosyl-4-carboxy-5-aminoimidazole | cytosol | 6.3.4.18 | MAHDIM_08220 | -
rxn10053_c0: phosphoribosylaminoimidazole carboxylase (ATP-dependent) | H2O + CO2 + ATP + AIR => Phosphate + 2 H+ + ADP + 5'-Phosphoribosyl-4-carboxy-5-aminoimidazole | cytosol | 6.3.4.18 | MAHDIM_08220 | -

Genes: MAHDIM_09255, MAHDIM_08250, MAHDIM_08330, MAHDIM_08220, MAHDIM_08225